One subsystem of ModelinRefCondition_hcys_L_c (bgoli/cbmpy-dev), a genome-scale metabolic model of an organism or community that the file does not name: 16 reactions.
The model file names no subsystems; reactions are grouped by the subsystem or pathway that their identifiers have in BiGG, VMH, KEGG or MetaCyc, so a group may be only a fragment of its pathway.

reaction | equation | compartment | EC | gene rule | PMID
ATP synthase (four protons for one ATP) (periplasm) | 3 ADP [cytosol] + 3 Phosphate [cytosol] + 14 H+ [periplasm] => 3 ATP [cytosol] + 11 H+ [cytosol] + 3 H2O [cytosol] | several | 3.6.3.14 | - | -
NAD(P)H dehydrogenase (plastoquinone-8 & 3 protons) (tilacoide) | 4 H+ [cytosol] + Nicotinamide adenine dinucleotide phosphate - reduced [cytosol] + Plastoquinone [thylakoid lumen] => Nicotinamide adenine dinucleotide phosphate [cytosol] + 3 H+ [thylakoid lumen] + Plastoquinol [thylakoid lumen] | several | - | - | -
NAD transhydrogenase | Nicotinamide adenine dinucleotide + Nicotinamide adenine dinucleotide phosphate - reduced => Nicotinamide adenine dinucleotide - reduced + Nicotinamide adenine dinucleotide phosphate | cytosol | 1.6.1.1, 1.6.1.2, 1.6.1.3 | - | -
thioredoxin reductase (NADPH) | H+ + Nicotinamide adenine dinucleotide phosphate - reduced + Oxidized thioredoxin => Nicotinamide adenine dinucleotide phosphate + Reduced thioredoxin | cytosol | 1.6.4.5, 1.8.1.9 | - | -
NAD(P)H dehydrogenase (plastoquinone-8 & 3 protons) (tilacoide) | 4 H+ [cytosol] + Nicotinamide adenine dinucleotide - reduced [cytosol] + Plastoquinone [thylakoid lumen] => Nicotinamide adenine dinucleotide [cytosol] + 3 H+ [thylakoid lumen] + Plastoquinol [thylakoid lumen] | several | - | - | -
Succinate dehyrdogenase | Ubiquinone-8 [cytosol] + FADH2 [extracellular space] <=> Ubiquinol-8 [cytosol] + Flavin adenine dinucleotide oxidized [cytosol] | several | - | - | -
ATP synthetase(u) | 3 ADP [cytosol] + 3 Phosphate [cytosol] + 14 H+ [thylakoid lumen] => 3 ATP [cytosol] + 11 H+ [cytosol] + 3 H2O [cytosol] | several | - | - | -
NADH dehydrogenase 2 (plastoquinone-8) (tilacoide) | H+ [cytosol] + Nicotinamide adenine dinucleotide - reduced [cytosol] + Plastoquinone [thylakoid lumen] => Nicotinamide adenine dinucleotide [cytosol] + Plastoquinol [thylakoid lumen] | several | - | - | -
NADH dehydrogenase (ubiquinone-8 ) | H+ + Nicotinamide adenine dinucleotide - reduced + Ubiquinone-8 => Nicotinamide adenine dinucleotide + Ubiquinol-8 | cytosol | - | - | -
NAD(P)H dehydrogenase (plastoquinone-8 & 3 protons) (periplasm) | 4 H+ [cytosol] + Nicotinamide adenine dinucleotide phosphate - reduced [cytosol] + Plastoquinone [periplasm] => Nicotinamide adenine dinucleotide phosphate [cytosol] + 3 H+ [periplasm] + Plastoquinol [periplasm] | several | - | - | -
cytochrome b6/f complex periplasm | 2 H+ [cytosol] + Plastoquinol [periplasm] + 2 Ferricytochrome c6 [periplasm] => 4 H+ [periplasm] + Plastoquinone [periplasm] + 2 Ferrocytochrome c6 [periplasm] | several | - | - | -
cytochrome c oxidase, synechocystis (2 protons) | 4 H+ [cytosol] + 2 Ferrocytochrome c6 [periplasm] + 0.5 O2 [periplasm] => 2 H+ [periplasm] + 2 Ferricytochrome c6 [periplasm] + H2O [periplasm] | several | - | - | -
NAD(P)H dehydrogenase (plastoquinone-8 & 3 protons) (periplasm) | 4 H+ [cytosol] + Nicotinamide adenine dinucleotide - reduced [cytosol] + Plastoquinone [periplasm] => Nicotinamide adenine dinucleotide [cytosol] + 3 H+ [periplasm] + Plastoquinol [periplasm] | several | - | - | -
cytochrome oxidase bd (plastocianine-8_ 2 protons) (periplasm) | Plastoquinol + 0.5 O2 => Plastoquinone + H2O | periplasm | - | - | -
cytochrome b6/f complex periplasm | 2 H+ [cytosol] + 2 Plastocyanin(Cu2+) [periplasm] + Plastoquinol [periplasm] => 4 H+ [periplasm] + 2 Plastocyanin(Cu+) [periplasm] + Plastoquinone [periplasm] | several | - | - | -
cytochrome c oxidase, synechocystis (2 protons periplasm) | 4 H+ [cytosol] + 2 Plastocyanin(Cu+) [periplasm] + 0.5 O2 [periplasm] => 2 H+ [periplasm] + 2 Plastocyanin(Cu2+) [periplasm] + H2O [periplasm] | several | - | - | -

Subsystem: Oxidative Phosphorylation